Path2Models BMID000000142701: Fatty acid biosynthesis
Organism: Listeria monocytogenes SLCC2376
42 reactions and 14 genes.
The model assigns no subsystems; reactions are grouped by the KEGG pathway of their KEGG reaction, so a group may be only a fragment of its pathway. Arrows are two-way because the pipeline did not curate directions.

1. Hexadecanoyl-[acyl-carrier protein]:malonyl-CoA C-acyltransferase(decarboxylating, oxoacyl- and enoyl-reducing) (MNXR1835_i), EC 1.3.1.9, 2.3.1.86
   H(+) + NADH(2-) + trans-Hexadec-2-enoyl-[acp] <=> NAD(+) + palmitoyl-[acyl-carrier protein]  (intracellular)
   Genes: LMOSLCC2376_0781 or LMOSLCC2376_0941 or LMOSLCC2376_1647

2. Hexadecanoyl-[acyl-carrier protein:malonyl-CoA C-acyltransferase(decarboxylating, oxoacyl- and enoyl-reducing and thioester-hydrolysing) (MNXR1836_i), EC 1.3.1.10, 2.3.1.85
   H(+) + trans-Hexadec-2-enoyl-[acp] + NADPH <=> NADP(+) + palmitoyl-[acyl-carrier protein]  (intracellular)
   Genes: LMOSLCC2376_1647 or LMOSLCC2376_0781 or LMOSLCC2376_0941

3. R07762 (MNXR36453_i), EC 2.3.1.179, 2.3.1.199, 2.3.1.41
   CO(2) + 3-Oxostearoyl-[acp] + holo-[acyl-carrier protein] <=> carboxyacetyl-[acyl-carrier protein] + palmitoyl-[acyl-carrier protein]  (intracellular)
   Genes: LMOSLCC2376_2158

4. Acyl-[acyl-carrier-protein]:malonyl-[acyl-carrier-protein] C-acyltransferase (decarboxylating) (MNXR36022_i), EC 2.3.1.179, 2.3.1.180, 2.3.1.41, 2.3.1.85, 2.3.1.86
   acetyl-[acyl-carrier protein] + carboxyacetyl-[acyl-carrier protein] <=> acetoacetyl-[acyl-carrier protein] + CO(2) + holo-[acyl-carrier protein]  (intracellular)
   Genes: LMOSLCC2376_2160 or LMOSLCC2376_2158

5. acetyl-CoA:[acyl-carrier-protein] S-acetyltransferase (MNXR35617_i), EC 2.3.1.179, 2.3.1.180, 2.3.1.38, 2.3.1.41, 2.3.1.85, 2.3.1.86
   CoA + acetyl-[acyl-carrier protein] <=> acetyl-CoA(4-) + holo-[acyl-carrier protein]  (intracellular)
   Genes: LMOSLCC2376_2160

6. Tetradecanoyl-[acyl-carrier protein]:malonyl-[acyl-carrier-protein] C-acyltransferase (decarboxylating) (MNXR36129_i), EC 2.3.1.179, 2.3.1.180, 2.3.1.41, 2.3.1.85, 2.3.1.86
   CO(2) + 3-oxopalmitoyl-[acyl-carrier protein] + holo-[acyl-carrier protein] <=> carboxyacetyl-[acyl-carrier protein] + myristoyl-[acyl-carrier protein]  (intracellular)
   Genes: LMOSLCC2376_2158

7. dodecanoyl-[acyl-carrier-protein]:malonyl-[acyl-carrier-protein] C-acyltransferase (decarboxylating) (MNXR54913_i), EC 2.3.1.179, 2.3.1.180, 2.3.1.41, 2.3.1.85, 2.3.1.86
   CO(2) + 3-Oxotetradecanoyl-[acp] + holo-[acyl-carrier protein] <=> carboxyacetyl-[acyl-carrier protein] + a dodecanoyl-[acp]  (intracellular)
   Genes: LMOSLCC2376_2158

8. Dodecanoyl-[acyl-carrier protein]:malonyl-CoA C-acyltransferase(decarboxylating, oxoacyl- and enoyl-reducing) (MNXR55308_i), EC 1.3.1.9, 2.3.1.86
   H(+) + NADH(2-) + trans-Dodec-2-enoyl-[acp] <=> a dodecanoyl-[acp] + NAD(+)  (intracellular)
   Genes: LMOSLCC2376_0781 or LMOSLCC2376_0941 or LMOSLCC2376_1647

9. Dodecanoyl-[acyl-carrier protein]: malonyl-CoA C-acyltransferase(decarboxylating, oxoacyl- and enoyl-reducing and thioester-hydrolysing) (MNXR55309_i), EC 1.3.1.10, 2.3.1.85
   H(+) + trans-Dodec-2-enoyl-[acp] + NADPH <=> NADP(+) + a dodecanoyl-[acp]  (intracellular)
   Genes: LMOSLCC2376_1647 or LMOSLCC2376_0781 or LMOSLCC2376_0941

10. Butyryl-[acyl-carrier protein]:malonyl-CoA C-acyltransferase(decarboxylating, oxoacyl- and enoyl-reducing and thioester-hydrolysing) (MNXR1844_i), EC 1.3.1.10
   H(+) + But-2-enoyl-[acyl-carrier protein] + NADPH <=> Butyryl-[acp] + NADP(+)  (intracellular)
   Genes: LMOSLCC2376_1647 or LMOSLCC2376_0781 or LMOSLCC2376_0941

11. Butyryl-[acyl-carrier protein]:malonyl-CoA C-acyltransferase(decarboxylating, oxoacyl- and enoyl-reducing) (MNXR1843_i), EC 1.3.1.9, 2.3.1.86
   H(+) + NADH(2-) + But-2-enoyl-[acyl-carrier protein] <=> Butyryl-[acp] + NAD(+)  (intracellular)
   Genes: LMOSLCC2376_0781 or LMOSLCC2376_0941 or LMOSLCC2376_1647

12. butyryl-[acyl-carrier protein]:malonyl-[acyl-carrier-protein] C-acyltransferase (decarboxylating) (MNXR36125_i), EC 2.3.1.179, 2.3.1.180, 2.3.1.41, 2.3.1.85, 2.3.1.86
   CO(2) + 3-Oxohexanoyl-[acp] + holo-[acyl-carrier protein] <=> carboxyacetyl-[acyl-carrier protein] + Butyryl-[acp]  (intracellular)
   Genes: LMOSLCC2376_2158

13. Decanoyl-[acyl-carrier protein]:malonyl-[acyl-carrier-protein] C-acyltransferase (decarboxylating) (MNXR36128_i), EC 2.3.1.179, 2.3.1.180, 2.3.1.41, 2.3.1.85, 2.3.1.86
   CO(2) + 3-Oxododecanoyl-[acp] + holo-[acyl-carrier protein] <=> decanoyl-[acyl-carrier protein] + carboxyacetyl-[acyl-carrier protein]  (intracellular)
   Genes: LMOSLCC2376_2158

14. Decanoyl-[acyl-carrier protein]:malonyl-CoA C-acyltransferase(decarboxylating, oxoacyl- and enoyl-reducing) (MNXR1825_i), EC 1.3.1.9, 2.3.1.86
   H(+) + NADH(2-) + trans-Dec-2-enoyl-[acp] <=> decanoyl-[acyl-carrier protein] + NAD(+)  (intracellular)
   Genes: LMOSLCC2376_0781 or LMOSLCC2376_0941 or LMOSLCC2376_1647

15. Decanoyl-[acyl-carrier protein]:malonyl-CoA C-acyltransferase(decarboxylating, oxoacyl- and enoyl-reducing and thioester-hydrolysing) (MNXR1826_i), EC 1.3.1.10, 2.3.1.85
   H(+) + trans-Dec-2-enoyl-[acp] + NADPH <=> decanoyl-[acyl-carrier protein] + NADP(+)  (intracellular)
   Genes: LMOSLCC2376_1647 or LMOSLCC2376_0781 or LMOSLCC2376_0941

16. Tetradecanoyl-[acyl-carrier protein]:malonyl-CoA C-acyltransferase(decarboxylating, oxoacyl- and enoyl-reducing and thioester-hydrolysing) (MNXR1832_i), EC 1.3.1.10, 2.3.1.85
   H(+) + trans-Tetradec-2-enoyl-[acp] + NADPH <=> NADP(+) + myristoyl-[acyl-carrier protein]  (intracellular)
   Genes: LMOSLCC2376_1647 or LMOSLCC2376_0781 or LMOSLCC2376_0941

17. Tetradecanoyl-[acyl-carrier protein]:malonyl-CoA C-acyltransferase(decarboxylating, oxoacyl- and enoyl-reducing) (MNXR1831_i), EC 1.3.1.9, 2.3.1.86
   H(+) + NADH(2-) + trans-Tetradec-2-enoyl-[acp] <=> myristoyl-[acyl-carrier protein] + NAD(+)  (intracellular)
   Genes: LMOSLCC2376_0781 or LMOSLCC2376_0941 or LMOSLCC2376_1647

18. Octanoyl-[acyl-carrier protein]:malonyl-CoA C-acyltransferase(decarboxylating, oxoacyl- and enoyl-reducing) (MNXR1847_i), EC 1.3.1.9, 2.3.1.86
   H(+) + NADH(2-) + trans-Oct-2-enoyl-[acp] <=> NAD(+) + octanoyl-[acyl-carrier protein]  (intracellular)
   Genes: LMOSLCC2376_0781 or LMOSLCC2376_0941 or LMOSLCC2376_1647

19. Hexanoyl-[acyl-carrier protein]:malonyl-CoA C-acyltransferase(decarboxylating, oxoacyl- and enoyl-reducing) (MNXR1845_i), EC 1.3.1.9, 2.3.1.86
   H(+) + NADH(2-) + trans-Hex-2-enoyl-[acp] <=> Hexanoyl-[acp] + NAD(+)  (intracellular)
   Genes: LMOSLCC2376_0781 or LMOSLCC2376_0941 or LMOSLCC2376_1647

20. Hexanoyl-[acyl-carrier protein]:oxoacyl- and enoyl-reducing and thioester-hydrolysing) (MNXR1846_i), EC 1.3.1.10, 2.3.1.85
   H(+) + trans-Hex-2-enoyl-[acp] + NADPH <=> Hexanoyl-[acp] + NADP(+)  (intracellular)
   Genes: LMOSLCC2376_1647 or LMOSLCC2376_0781 or LMOSLCC2376_0941

21. hexanoyl-[acyl-carrier protein]:malonyl-[acyl-carrier-protein] C-acyltransferase (decarboxylating) (MNXR36126_i), EC 2.3.1.179, 2.3.1.180, 2.3.1.41, 2.3.1.85, 2.3.1.86
   CO(2) + 3-Oxooctanoyl-[acp] + holo-[acyl-carrier protein] <=> carboxyacetyl-[acyl-carrier protein] + Hexanoyl-[acp]  (intracellular)
   Genes: LMOSLCC2376_2158

22. Octanoyl-[acyl-carrier protein]:malonyl-[acyl-carrier-protein] C-acyltransferase (decarboxylating) (MNXR36127_i), EC 2.3.1.179, 2.3.1.180, 2.3.1.41, 2.3.1.85, 2.3.1.86
   CO(2) + 3-Oxodecanoyl-[acp] + holo-[acyl-carrier protein] <=> carboxyacetyl-[acyl-carrier protein] + octanoyl-[acyl-carrier protein]  (intracellular)
   Genes: LMOSLCC2376_2158

23. Malonyl-CoA:[acyl-carrier-protein] S-malonyltransferase (MNXR35619_i), EC 2.3.1.0, 2.3.1.39, 2.3.1.85, 2.3.1.86
   CoA + carboxyacetyl-[acyl-carrier protein] <=> malonyl-CoA(5-) + holo-[acyl-carrier protein]  (intracellular)
   Genes: LMOSLCC2376_1769

24. Acetyl-CoA:carbon-dioxide ligase (ADP-forming) (MNXR358_i), EC 6.4.1.2
   H(+) + malonyl-CoA(5-) + ADP + phosphate <=> acetyl-CoA(4-) + ATP + bicarbonate  (intracellular)
   Genes: LMOSLCC2376_1310 or LMOSLCC2376_1311 or LMOSLCC2376_1529 or LMOSLCC2376_1530

25. Octanoyl-[acyl-carrier protein]:malonyl-CoA C-acyltransferase(decarboxylating, oxoacyl- and enoyl-reducing and thioester-hydrolysing) (MNXR1848_i), EC 1.3.1.10, 2.3.1.85
   H(+) + trans-Oct-2-enoyl-[acp] + NADPH <=> NADP(+) + octanoyl-[acyl-carrier protein]  (intracellular)
   Genes: LMOSLCC2376_1647 or LMOSLCC2376_0781 or LMOSLCC2376_0941

26. R07763 (MNXR192_i), EC 1.1.1.100
   H(+) + 3-Oxostearoyl-[acp] + NADPH <=> 3-Hydroxyoctadecanoyl-[acp] + NADP(+)  (intracellular)
   Genes: LMOSLCC2376_1349 or LMOSLCC2376_1768 or LMOSLCC2376_2714

27. R07764 (MNXR148_i), EC 4.2.1.134
   H2O + (2E)-Octadecenoyl-[acp] <=> 3-Hydroxyoctadecanoyl-[acp]  (intracellular)
   Genes: LMOSLCC2376_2418

28. (3R)-3-Hydroxypalmitoyl-[acyl-carrier-protein]:NADP+ oxidoreductase (MNXR190_i), EC 1.1.1.100, 2.3.1.85, 2.3.1.86
   H(+) + 3-oxopalmitoyl-[acyl-carrier protein] + NADPH <=> (3R)-3-Hydroxypalmitoyl-[acyl-carrier protein] + NADP(+)  (intracellular)
   Genes: LMOSLCC2376_1349 or LMOSLCC2376_1768 or LMOSLCC2376_2714

29. (3R)-3-Hydroxypalmitoyl-[acyl-carrier-protein] hydro-lyase (MNXR146_i), EC 2.3.1.85, 2.3.1.86, 4.2.1.59, 4.2.1.61
   H2O + trans-Hexadec-2-enoyl-[acp] <=> (3R)-3-Hydroxypalmitoyl-[acyl-carrier protein]  (intracellular)
   Genes: LMOSLCC2376_2418

30. (3R)-3-Hydroxytetradecanoyl-[acyl-carrier-protein]:NADP+ oxidoreductase (MNXR188_i), EC 1.1.1.100, 2.3.1.85, 2.3.1.86
   H(+) + 3-Oxotetradecanoyl-[acp] + NADPH <=> (3R)-3-Hydroxytetradecanoyl-[acyl-carrier protein] + NADP(+)  (intracellular)
   Genes: LMOSLCC2376_1349 or LMOSLCC2376_1768 or LMOSLCC2376_2714

31. (3R)-3-Hydroxypalmitoyl-[acyl-carrier-protein] hydro-lyase (MNXR144_i), EC 2.3.1.85, 2.3.1.86, 4.2.1.59, 4.2.1.61
   H2O + trans-Tetradec-2-enoyl-[acp] <=> (3R)-3-Hydroxytetradecanoyl-[acyl-carrier protein]  (intracellular)
   Genes: LMOSLCC2376_2418

32. (3R)-3-Hydroxydodecanoyl-[acyl-carrier-protein]:NADP+ oxidoreductase (MNXR186_i), EC 1.1.1.100, 2.3.1.85, 2.3.1.86
   H(+) + 3-Oxododecanoyl-[acp] + NADPH <=> (R)-3-Hydroxydodecanoyl-[acp] + NADP(+)  (intracellular)
   Genes: LMOSLCC2376_1349 or LMOSLCC2376_1768 or LMOSLCC2376_2714

33. (3R)-3-Hydroxybutanoyl-[acyl-carrier-protein] hydro-lyase (MNXR142_i), EC 2.3.1.85, 2.3.1.86, 4.2.1.58, 4.2.1.59, 4.2.1.60, 4.2.1.61
   H2O + trans-Dodec-2-enoyl-[acp] <=> (R)-3-Hydroxydodecanoyl-[acp]  (intracellular)
   Genes: LMOSLCC2376_2418

34. (3R)-3-Hydroxydecanoyl-[acyl-carrier-protein]:NADP+ oxidoreductase (MNXR185_i), EC 1.1.1.100, 2.3.1.85, 2.3.1.86
   H(+) + 3-Oxodecanoyl-[acp] + NADPH <=> (3R)-3-Hydroxydecanoyl-[acyl-carrier protein] + NADP(+)  (intracellular)
   Genes: LMOSLCC2376_1349 or LMOSLCC2376_1768 or LMOSLCC2376_2714

35. (3R)-3-Hydroxybutanoyl-[acyl-carrier-protein] hydro-lyase (MNXR141_i), EC 2.3.1.85, 2.3.1.86, 4.2.1.58, 4.2.1.59, 4.2.1.60, 4.2.1.61
   H2O + trans-Dec-2-enoyl-[acp] <=> (3R)-3-Hydroxydecanoyl-[acyl-carrier protein]  (intracellular)
   Genes: LMOSLCC2376_2418

36. (3R)-3-Hydroxyoctanoyl-[acyl-carrier-protein]:NADP+ oxidoreductase (MNXR196_i), EC 1.1.1.100, 2.3.1.85, 2.3.1.86
   H(+) + 3-Oxooctanoyl-[acp] + NADPH <=> (3R)-3-Hydroxyoctanoyl-[acyl-carrier protein] + NADP(+)  (intracellular)
   Genes: LMOSLCC2376_1349 or LMOSLCC2376_1768 or LMOSLCC2376_2714

37. (3R)-3-Hydroxybutanoyl-[acyl-carrier-protein] hydro-lyase (MNXR152_i), EC 2.3.1.85, 2.3.1.86, 4.2.1.58, 4.2.1.59, 4.2.1.61
   H2O + trans-Oct-2-enoyl-[acp] <=> (3R)-3-Hydroxyoctanoyl-[acyl-carrier protein]  (intracellular)
   Genes: LMOSLCC2376_2418

38. (3R)-3-Hydroxyhexanoyl-[acyl-carrier-protein]:NADP+ oxidoreductase (MNXR195_i), EC 1.1.1.100, 2.3.1.85, 2.3.1.86
   H(+) + 3-Oxohexanoyl-[acp] + NADPH <=> (R)-3-Hydroxyhexanoyl-[acp] + NADP(+)  (intracellular)
   Genes: LMOSLCC2376_1349 or LMOSLCC2376_1768 or LMOSLCC2376_2714

39. (3R)-3-Hydroxybutanoyl-[acyl-carrier-protein] hydro-lyase (MNXR151_i), EC 2.3.1.85, 2.3.1.86, 4.2.1.58, 4.2.1.59
   H2O + trans-Hex-2-enoyl-[acp] <=> (R)-3-Hydroxyhexanoyl-[acp]  (intracellular)
   Genes: LMOSLCC2376_2418

40. (3R)-3-Hydroxybutanoyl-[acyl-carrier protein]:NADP+ oxidoreductase (MNXR15709_i), EC 1.1.1.100, 2.3.1.85, 2.3.1.86
   H(+) + acetoacetyl-[acyl-carrier protein] + NADPH <=> NADP(+) + (3R)-3-Hydroxybutanoyl-[acyl-carrier protein]  (intracellular)
   Genes: LMOSLCC2376_1349 or LMOSLCC2376_1768 or LMOSLCC2376_2714

41. (3R)-3-Hydroxybutanoyl-[acyl-carrier-protein] hydro-lyase (MNXR7646_i), EC 4.2.1.58, 4.2.1.59
   H2O + But-2-enoyl-[acyl-carrier protein] <=> (3R)-3-Hydroxybutanoyl-[acyl-carrier protein]  (intracellular)
   Genes: LMOSLCC2376_2418

42. R07765 (MNXR1839_i), EC 1.3.1.93
   H(+) + NADH(2-) + (2E)-Octadecenoyl-[acp] <=> Octadecanoyl-[acyl-carrier protein] + NAD(+)  (intracellular)
   Genes: LMOSLCC2376_0941 or LMOSLCC2376_0781

Genes: LMOSLCC2376_0781, LMOSLCC2376_0941, LMOSLCC2376_1647, LMOSLCC2376_2418, LMOSLCC2376_2158, LMOSLCC2376_1349, LMOSLCC2376_1768, LMOSLCC2376_2714, LMOSLCC2376_2160, LMOSLCC2376_1769, LMOSLCC2376_1310, LMOSLCC2376_1311, LMOSLCC2376_1529, LMOSLCC2376_1530